One subsystem of Escherichia_8 (cgj-tang/MAMBO_MCMC_run), a genome-scale metabolic model of Escherichia coli O157:H7 str. EC4024: 4 reactions and 4 genes.
The model file names no subsystems; reactions are grouped by the subsystem or pathway that their identifiers have in BiGG, VMH, KEGG or MetaCyc, so a group may be only a fragment of its pathway.

- H2O + LacCer <-> Galactose + Glucocerebroside in the cytosol_0. beta-D-Galactosyl-1,4-beta-D-glucosylceramide galactohydrolase (EC 3.2.1.23), encoded by fig|444454.5.peg.4860.
- H2O + LacCer <-> beta D-Galactose + Glucocerebroside in the cytosol_0. beta-D-Galactosyl-1,4-beta-D-glucosylceramide galactohydrolase (EC 3.2.1.23), encoded by fig|444454.5.peg.4860.
- Ceramide + Lecithin <-> Sphingomyelin + 1,2-Diacyl-sn-glycerol in the cytosol_0. ceramide:phosphatidylcholine cholinephosphotransferase (EC 2.7.8.27), encoded by fig|444454.5.peg.2070.
- H2O + Sphingomyelin <-> H+ + Ceramide + Phosphocholine in the cytosol_0. Sphingomyelin cholinephosphohydrolase (EC 3.1.4.12), encoded by (fig|444454.5.peg.4277) or (fig|444454.5.peg.4280).

Subsystem: Sphingolipid metabolism